A KEGG organism pathway
Organism: Platalea leucorodia (Eurasian spoonbill) (Eukaryotes > Animals > Birds > Pelecaniformes)
Derived from the reference map by orthology, which does not show that the pathway is active here.
Only part of this genome's gene assignments is listed here. (part 4 of 4)

## Further reactions
- 4-Aminobutyraldehyde <=> 4-Aminobutanoate. 4-Aminobutyraldehyde + NADP+ + H2O <=> 4-Aminobutanoate + NADPH + H+ (R01986, EC 1.2.1.3). Catalysed by aldehyde dehydrogenase (NAD+): ALDH3A2; aldehyde dehydrogenase family 9 member A1: ALDH9A1.
- 4-Aminobutyraldehyde <=> 4-Aminobutanoate. 4-Aminobutyraldehyde + NAD+ + H2O <=> 4-Aminobutanoate + NADH + H+ (R02549, EC 1.2.1.3). Catalysed by aldehyde dehydrogenase (NAD+): ALDH3A2; aldehyde dehydrogenase family 9 member A1: ALDH9A1.
- L-Adrenaline <=> L-Metanephrine. S-Adenosyl-L-methionine + L-Adrenaline <=> S-Adenosyl-L-homocysteine + L-Metanephrine (R02920, EC 2.1.1.6). Catalysed by catechol O-methyltransferase: TOMT, COMT.
- 3,4-Dihydroxyphenylethyleneglycol <=> 3-Methoxy-4-hydroxyphenylethyleneglycol. S-Adenosyl-L-methionine + 3,4-Dihydroxyphenylethyleneglycol <=> S-Adenosyl-L-homocysteine + 3-Methoxy-4-hydroxyphenylethyleneglycol (R04881, EC 2.1.1.6). Catalysed by catechol O-methyltransferase: TOMT, COMT.
- 3,4-Dihydroxymandelate <=> 3-Methoxy-4-hydroxymandelate. S-Adenosyl-L-methionine + 3,4-Dihydroxymandelate <=> S-Adenosyl-L-homocysteine + 3-Methoxy-4-hydroxymandelate (R04887, EC 2.1.1.6). Catalysed by catechol O-methyltransferase: TOMT, COMT.
- L-Noradrenaline <=> L-Normetanephrine. S-Adenosyl-L-methionine + L-Noradrenaline <=> S-Adenosyl-L-homocysteine + L-Normetanephrine (R02534, EC 2.1.1.6). Catalysed by catechol O-methyltransferase: TOMT, COMT.
- UDP-alpha-D-galactose <=> Lactose. UDP-alpha-D-galactose + D-Glucose <=> UDP + Lactose (R00503, EC 2.4.1.22). Catalysed by beta-1,4-galactosyltransferase 1: B4GALT1.
- Lactose <=> alpha-D-Glucose + D-Galactose. Lactose + H2O <=> alpha-D-Glucose + D-Galactose (R01678, EC 3.2.1.108). Catalysed by lactase-phlorizin hydrolase: LCT (309590547).
- Raffinose <=> Sucrose. Raffinose + H2O <=> D-Galactose + Sucrose (R01103, EC 3.2.1.22). Catalysed by alpha-galactosidase: GLA (309595936).
- Melibiose <=> D-Glucose. Melibiose + H2O <=> D-Galactose + D-Glucose (R01101, EC 3.2.1.22). Catalysed by alpha-galactosidase: GLA.
- D-Gal alpha 1->6D-Gal alpha 1->6D-Glucose <=> D-Galactose. D-Gal alpha 1->6D-Gal alpha 1->6D-Glucose + H2O <=> D-Galactose + Melibiose (R05549, EC 3.2.1.22). Catalysed by alpha-galactosidase: GLA.
- Raffinose <=> Stachyose. Stachyose + H2O <=> Raffinose + D-Galactose (R03634, EC 3.2.1.22). Catalysed by alpha-galactosidase: GLA.
- 1-Organyl-2-lyso-sn-glycero-3-phosphocholine <=> 1-Radyl-2-acyl-sn-glycero-3-phosphocholine. 1-Radyl-2-acyl-sn-glycero-3-phosphocholine + H2O <=> 1-Organyl-2-lyso-sn-glycero-3-phosphocholine + Carboxylate (R07387, EC 3.1.1.4). Catalysed by secretory phospholipase A2: PLA2G12B, PLA2G10, PLA2G12A, PLA2G3, PLA2G1B, LOC309598347, LOC309602767; phospholipase B1, membrane-associated: PLB1; cytosolic phospholipase A2: PLA2G4A, LOC309593038, LOC309593326, LOC309593327, PLA2G4F, LOC309593499, LOC309593800, LOC309593801, LOC309593802, LOC309593803; calcium-independent phospholipase A2: PLA2G6.
- 1-Acylglycerol <=> 1,2-Diacyl-sn-glycerol. Acyl-CoA + 1-Acylglycerol <=> CoA + 1,2-Diacyl-sn-glycerol (R03755, EC 2.3.1.22). Catalysed by 2-acylglycerol O-acyltransferase 1: MOGAT1 (309594316).
- 1-Acylglycerol <=> 1,2-Diacyl-sn-glycerol. 2,3-Dehydroacyl-CoA + 1-Acylglycerol <=> CoA + 1,2-Diacyl-sn-glycerol (R03756, EC 2.3.1.22). Catalysed by 2-acylglycerol O-acyltransferase 1: MOGAT1.
- Lactosylceramide <=> Globotriaosylceramide. H2O + Globotriaosylceramide <=> D-Galactose + Lactosylceramide (R05961, EC 3.2.1.22). Catalysed by alpha-galactosidase: GLA.
- Phosphatidylethanolamine <=> Phosphatidate. Phosphatidylethanolamine + H2O <=> Ethanolamine + Phosphatidate (R02051, EC 3.1.4.4). Catalysed by phospholipase D3/4: PLD4, PLD3.
- D-Glucose 6-phosphate <=> D-Glucose. ATP + D-Glucose <=> ADP + D-Glucose 6-phosphate (R00299, EC 2.7.1.1). Catalysed by hexokinase: HK1, LOC309590027, HK3, LOC309601860, LOC309602873.
- D-Glucose 6-phosphate <=> D-Glucose. D-Glucose 6-phosphate + H2O <=> D-Glucose + Orthophosphate (R00303, EC 3.1.3.9). Catalysed by glucose-6-phosphatase: G6PC2, G6PC1, G6PC3.
- D-Glucose 6-phosphate <=> 1D-myo-Inositol 3-phosphate (R07324, EC 5.5.1.4). Catalysed by myo-inositol-1-phosphate synthase: ISYNA1 (309599515).
- Lactosylceramide <=> Lactosylceramide sulfate. 3'-Phosphoadenylyl sulfate + Lactosylceramide <=> Adenosine 3',5'-bisphosphate + Lactosylceramide sulfate (R12960, EC 2.8.2.11). Catalysed by galactosylceramide sulfotransferase: GAL3ST1.
- Lactosylceramide <=> Lactosylceramide sulfate. Lactosylceramide sulfate + H2O <=> Lactosylceramide + Sulfate (R12961, EC 3.1.6.8). Catalysed by arylsulfatase A: ARSA.
- Cys-Gly <=> Glycine + L-Cysteine. Cys-Gly + H2O <=> L-Cysteine + Glycine (R00899, EC 3.4.11.2). Catalysed by aminopeptidase N: ANPEP (309595149).
- (5-L-Glutamyl)-L-amino acid <=> 5-Oxoproline. (5-L-Glutamyl)-L-amino acid <=> 5-Oxoproline + L-Amino acid (R03749, EC 4.3.2.9). Catalysed by gamma-glutamylcyclotransferase: GGCT.
- Glutathione <=> R-S-Glutathione. RX + Glutathione <=> Halide + R-S-Glutathione (R03522, EC 2.5.1.18). Catalysed by prostaglandin-H2 D-isomerase / glutathione transferase: HPGDS (309591998); glutathione S-transferase kappa 1: GSTK1 (309600723).
- R-S-Cysteinylglycine <=> S-Substituted L-cysteine. R-S-Cysteinylglycine + H2O <=> S-Substituted L-cysteine + Glycine (R04951, EC 3.4.11.2). Catalysed by aminopeptidase N: ANPEP.
- Glutathione disulfide <=> Glutathione. 2 Glutathione + NADP+ <=> Glutathione disulfide + NADPH + H+ (R00115, EC 1.8.1.7). Catalysed by glutathione reductase (NADPH): GSR (309592656).
- Glutathione <=> 5-Oxoproline + Cys-Gly. Glutathione <=> Cys-Gly + 5-Oxoproline (R11861, EC 4.3.2.7). Catalysed by glutathione-specific gamma-glutamylcyclotransferase: CHAC2 (309588303), CHAC1 (309592997).
- Glutathione disulfide <=> Glutathione. Hydrogen peroxide + 2 Glutathione <=> Glutathione disulfide + 2 H2O (R00274, EC 1.11.1.9). Catalysed by glutathione peroxidase: GPX7 (309590613), GPX1 (309594987), GPX3 (309596400), GPX8 (309602369).
- Glutathione disulfide <=> Glutathione. 2 Glutathione + ROOH <=> Glutathione disulfide + H2O + ROH (R12578, EC 1.11.1.27). Catalysed by peroxiredoxin 6: PRDX6.
- Lc4Cer <=> 3'-isoLM1. CMP-N-acetylneuraminate + Lc4Cer <=> CMP + 3'-isoLM1 (R06153, EC 2.4.3.6). Catalysed by N-acetyllactosaminide alpha-2,3-sialyltransferase (sialyltransferase 6): ST3GAL3 (309590375).
- nLc5Cer <=> nLc6Cer. UDP-D-galactose + nLc5Cer <=> UDP + nLc6Cer (R06033, EC 2.4.1.-). Catalysed by beta-1,4-galactosyltransferase 1: B4GALT1.
- Dolichyl diphosphate <=> Dolichyl phosphate. Dolichyl diphosphate + H2O <=> Dolichyl phosphate + Orthophosphate (R01004, EC 3.6.1.43). Catalysed by dolichyldiphosphatase: DOLPP1 (309597786).
- P1,P3-Bis(5'-adenosyl) triphosphate <=> ADP. P1,P3-Bis(5'-adenosyl) triphosphate + H2O <=> ADP + AMP (R00187, EC 3.6.1.29). Catalysed by bis(5'-adenosyl)-triphosphatase: FHIT (309595307).
- Ethanol <=> Acetaldehyde. Ethanol + NADP+ <=> Acetaldehyde + NADPH + H+ (R00746, EC 1.1.1.2). Catalysed by alcohol dehydrogenase (NADP+): AKR1A1.
- ADP-ribose <=> D-Ribose 5-phosphate. ADP-ribose + H2O <=> AMP + D-Ribose 5-phosphate (R01054, EC 3.6.1.13). Catalysed by ADP-ribose diphosphatase / 8-oxo-dGDP phosphatase / ADP-D-ribose pyrophosphorylase: NUDT5 (309590055).
- Acyl-[acyl-carrier protein] <=> trans-2,3-Dehydroacyl-[acyl-carrier protein]. Acyl-[acyl-carrier protein] + NADP+ <=> trans-2,3-Dehydroacyl-[acyl-carrier protein] + NADPH + H+ (R01404, EC 1.3.1.-). Catalysed by fatty acid synthase, animal type: FASN; mitochondrial enoyl-[acyl-carrier protein] reductase / trans-2-enoyl-CoA reductase: MECR.
- Deoxycytidine <=> dCMP. dCMP + H2O <=> Deoxycytidine + Orthophosphate (R01664, EC 3.1.3.5). Catalysed by 5'-nucleotidase: LOC309588340, NT5C2, NT5M, LOC309593562, NT5C, NT5C1A, LOC309601843, LOC309602963.
- Butanoic acid <=> Butanoyl-CoA. ATP + Butanoic acid + CoA <=> AMP + Diphosphate + Butanoyl-CoA (R01176, EC 6.2.1.2). Catalysed by medium-chain acyl-CoA synthetase: LOC309591137 (309591137).
- Pyridoxal <=> 4-Pyridoxate. Pyridoxal + Oxygen + H2O <=> 4-Pyridoxate + Hydrogen peroxide (R01709, EC 1.2.3.1). Catalysed by aldehyde oxidase: LOC309591543.
- D-Glucosamine <=> D-Glucosamine 6-phosphate. ATP + D-Glucosamine <=> ADP + D-Glucosamine 6-phosphate (R01961, EC 2.7.1.1). Catalysed by hexokinase: HK1, LOC309590027, HK3, LOC309601860, LOC309602873.
- Imidazole-4-acetaldehyde <=> Imidazole-4-acetate. Imidazole-4-acetaldehyde + NAD+ + H2O <=> Imidazole-4-acetate + NADH + H+ (R04065, EC 1.2.1.3). Catalysed by aldehyde dehydrogenase (NAD+): ALDH3A2; aldehyde dehydrogenase family 9 member A1: ALDH9A1.
- Prostaglandin H2 <=> Prostaglandin G2. Prostaglandin H2 + Acceptor + H2O <=> Prostaglandin G2 + Reduced acceptor (R00073, EC 1.14.99.1). Catalysed by prostaglandin-endoperoxide synthase 1: PTGS1 (309597610); prostaglandin-endoperoxide synthase 2: PTGS2 (309590689).
- Prostaglandin G2 <=> Arachidonate. Arachidonate + 2 Oxygen <=> Prostaglandin G2 (R01590, EC 1.14.99.1). Catalysed by prostaglandin-endoperoxide synthase 1: PTGS1; prostaglandin-endoperoxide synthase 2: PTGS2.
- Arachidonate <=> Phosphatidylcholine. Phosphatidylcholine + H2O <=> 1-Acyl-sn-glycero-3-phosphocholine + Arachidonate (R01317, EC 3.1.1.4). Catalysed by secretory phospholipase A2: PLA2G12B, PLA2G10, PLA2G12A, PLA2G3, PLA2G1B, LOC309598347, LOC309602767; phospholipase B1, membrane-associated: PLB1; cytosolic phospholipase A2: PLA2G4A, LOC309593038, LOC309593326, LOC309593327, PLA2G4F, LOC309593499, LOC309593800, LOC309593801, LOC309593802, LOC309593803; calcium-independent phospholipase A2: PLA2G6.
- Prostaglandin D2 <=> Prostaglandin H2. Prostaglandin H2 <=> Prostaglandin D2 (R02266, EC 5.3.99.2). Catalysed by prostaglandin-H2 D-isomerase / glutathione transferase: HPGDS.
- Nicotinamide-beta-riboside <=> Nicotinamide D-ribonucleotide. Nicotinamide D-ribonucleotide + H2O <=> Nicotinamide-beta-riboside + Orthophosphate (R02323, EC 3.1.3.5). Catalysed by 5'-nucleotidase: LOC309588340, NT5C2, NT5M, LOC309593562, NT5C, NT5C1A, LOC309601843, LOC309602963.
- Nicotinamide D-ribonucleotide <=> NAD+. NAD+ + H2O <=> AMP + Nicotinamide D-ribonucleotide (R00103, EC 3.6.1.22, 3.6.1.9). Catalysed by ectonucleotide pyrophosphatase/phosphodiesterase family member 1/3: LOC309587957, LOC309587959; NAD+ diphosphatase: NUDT13, NUDT12.
- Deoxyuridine <=> dUMP. dUMP + H2O <=> Deoxyuridine + Orthophosphate (R02102, EC 3.1.3.5). Catalysed by 5'-nucleotidase: LOC309588340, NT5C2, NT5M, LOC309593562, NT5C, NT5C1A, LOC309601843, LOC309602963.
- Deoxyuridine <=> Uracil. Deoxyuridine + Orthophosphate <=> Uracil + 2-Deoxy-D-ribose 1-phosphate (R02484, EC 2.4.2.3). Catalysed by uridine phosphorylase: UPP1, UPP2.
- (R)-Lactaldehyde <=> Methylglyoxal. (R)-Lactaldehyde + NAD+ <=> Methylglyoxal + NADH + H+ (R02527, EC 1.1.1.79). Catalysed by glyoxylate/hydroxypyruvate reductase: GRHPR.
- N-Trimethyl-2-aminoethylphosphonate <=> CMP-N-trimethyl-2-aminoethylphosphonate. CTP + N-Trimethyl-2-aminoethylphosphonate <=> Diphosphate + CMP-N-trimethyl-2-aminoethylphosphonate (R02590, EC 2.7.7.15). Catalysed by choline-phosphate cytidylyltransferase: PCYT1B, PCYT1A.
- Pantetheine <=> Pantothenate. Pantetheine + H2O <=> Pantothenate + Cysteamine (R02973, EC 3.5.1.92). Catalysed by pantetheine hydrolase: LOC309587413 (309587413), LOC309587946 (309587946), LOC309588548 (309588548).
- Leukotriene B4 <=> Leukotriene A4. Leukotriene A4 + H2O <=> Leukotriene B4 (R03057, EC 3.3.2.6). Catalysed by leukotriene-A4 hydrolase: LTA4H (309588723).
- 4-Trimethylammoniobutanal <=> 4-Trimethylammoniobutanoate. 4-Trimethylammoniobutanal + NAD+ + H2O <=> 4-Trimethylammoniobutanoate + NADH + H+ (R03283, EC 1.2.1.3, 1.2.1.47). Catalysed by aldehyde dehydrogenase (NAD+): ALDH3A2; aldehyde dehydrogenase family 9 member A1: ALDH9A1.
- 1-(1-Alkenyl)-sn-glycero-3-phosphoethanolamine <=> sn-Glycero-3-phosphoethanolamine. 1-(1-Alkenyl)-sn-glycero-3-phosphoethanolamine + H2O <=> Aldehyde + sn-Glycero-3-phosphoethanolamine (R03415, EC 3.3.2.2). Catalysed by alkenylglycerophosphocholine hydrolase: TMEM86A (309592899).
- N6,N6,N6-Trimethyl-L-lysine <=> (3S)-3-Hydroxy-N6,N6,N6-trimethyl-L-lysine. N6,N6,N6-Trimethyl-L-lysine + 2-Oxoglutarate + Oxygen <=> (3S)-3-Hydroxy-N6,N6,N6-trimethyl-L-lysine + Succinate + CO2 (R03451, EC 1.14.11.8). Catalysed by trimethyllysine dioxygenase: TMLHE (309595980).
- 1D-myo-Inositol 3,4,5,6-tetrakisphosphate <=> 1D-myo-Inositol 1,3,4,5,6-pentakisphosphate. ATP + 1D-myo-Inositol 3,4,5,6-tetrakisphosphate <=> ADP + 1D-myo-Inositol 1,3,4,5,6-pentakisphosphate (R03479, EC 2.7.1.134). Catalysed by inositol-1,3,4-trisphosphate 5/6-kinase / inositol-tetrakisphosphate 1-kinase: ITPK1.
- Carbamate <=> Carbamoyl phosphate. ATP + Carbamate <=> ADP + Carbamoyl phosphate (R01395, EC 6.3.5.5). Catalysed by carbamoyl-phosphate synthase / aspartate carbamoyltransferase / dihydroorotase: CAD.
- L-Selenocysteine <=> L-Alanine + Hydrogen selenide. L-Selenocysteine + Reduced acceptor <=> Hydrogen selenide + L-Alanine + Acceptor (R03599, EC 4.4.1.16). Catalysed by selenocysteine lyase: SCLY (309594578).
- Selenophosphoric acid <=> L-Selenocysteinyl-tRNA(Sec). O-Phosphoseryl-tRNA(Sec) + Selenophosphoric acid + H2O <=> L-Selenocysteinyl-tRNA(Sec) + 2 Orthophosphate (R08224, EC 2.9.1.2). Catalysed by O-phospho-L-seryl-tRNASec:L-selenocysteinyl-tRNA synthase: SEPSECS (309592524).
- Linoleate <=> Phosphatidylcholine. Phosphatidylcholine + H2O <=> 1-Acyl-sn-glycero-3-phosphocholine + Linoleate (R07064, EC 3.1.1.4). Catalysed by secretory phospholipase A2: PLA2G12B, PLA2G10, PLA2G12A, PLA2G3, PLA2G1B, LOC309598347, LOC309602767; phospholipase B1, membrane-associated: PLB1; cytosolic phospholipase A2: PLA2G4A, LOC309593038, LOC309593326, LOC309593327, PLA2G4F, LOC309593499, LOC309593800, LOC309593801, LOC309593802, LOC309593803; calcium-independent phospholipase A2: PLA2G6.
- Glutaminyl-tRNA <=> L-Glutamine. ATP + L-Glutamine + tRNA(Gln) <=> AMP + Diphosphate + Glutaminyl-tRNA (R03652, EC 6.1.1.18). Catalysed by glutaminyl-tRNA synthetase: QARS1 (309595102).
- 5,6-Dihydroxyindole-2-carboxylate <=> 5,6-Indolequinone-2-carboxylic acid. 2 5,6-Dihydroxyindole-2-carboxylate + Oxygen <=> 2 5,6-Indolequinone-2-carboxylic acid + 2 H2O (R08965, EC 1.14.18.-). Catalysed by tyrosinase-related protein 1: TYRP1 (309602499).
- Protein lysine <=> Protein N6-methyl-L-lysine. Protein lysine + S-Adenosyl-L-methionine <=> Protein N6-methyl-L-lysine + S-Adenosyl-L-homocysteine (R03875, EC 2.1.1.354, 2.1.1.355, 2.1.1.357, 2.1.1.367). Catalysed by [histone H3]-lysine4 N-trimethyltransferase MLL1: KMT2A (309599327); [histone H3]-lysine4 N-trimethyltransferase MLL5: KMT2E (309589369); [histone H3]-lysine9 N-trimethyltransferase PRDM2: PRDM2 (309598399); [histone H3]-lysine36 N-dimethyltransferase NSD1: NSD1 (309596302); [histone H3]-lysine9 N-methyltransferase: PRDM16 (309598368).
- Protein N6-methyl-L-lysine <=> Protein N6,N6-dimethyl-L-lysine. S-Adenosyl-L-methionine + Protein N6-methyl-L-lysine <=> S-Adenosyl-L-homocysteine + Protein N6,N6-dimethyl-L-lysine (R04866, EC 2.1.1.354, 2.1.1.355, 2.1.1.357). Catalysed by [histone H3]-lysine4 N-trimethyltransferase MLL1: KMT2A; [histone H3]-lysine4 N-trimethyltransferase MLL5: KMT2E; [histone H3]-lysine9 N-trimethyltransferase PRDM2: PRDM2; [histone H3]-lysine36 N-dimethyltransferase NSD1: NSD1.
- Protein N6,N6-dimethyl-L-lysine <=> Protein N6,N6,N6-trimethyl-L-lysine. S-Adenosyl-L-methionine + Protein N6,N6-dimethyl-L-lysine <=> S-Adenosyl-L-homocysteine + Protein N6,N6,N6-trimethyl-L-lysine (R04867, EC 2.1.1.354, 2.1.1.355). Catalysed by [histone H3]-lysine4 N-trimethyltransferase MLL1: KMT2A; [histone H3]-lysine4 N-trimethyltransferase MLL5: KMT2E; [histone H3]-lysine9 N-trimethyltransferase PRDM2: PRDM2; [histone H3]-lysine36 N-dimethyltransferase NSD1: NSD1.
- Glutaminyl-tRNA <=> L-Glutamyl-tRNA(Gln). Glutaminyl-tRNA + L-Glutamate + Orthophosphate + ADP <=> L-Glutamyl-tRNA(Gln) + L-Glutamine + ATP + H2O (R03905, EC 6.3.5.7). Catalysed by aspartyl-tRNA(Asn)/glutamyl-tRNA(Gln) amidotransferase subunit B: GATB (309592676).
- 3-Hydroxyisovaleryl-CoA <=> 3-Methylcrotonyl-CoA. 3-Hydroxyisovaleryl-CoA <=> 3-Methylcrotonyl-CoA + H2O (R04137, EC 4.2.1.17). Catalysed by enoyl-CoA hydratase / 3-hydroxyacyl-CoA dehydrogenase / 3,2-trans-enoyl-CoA isomerase: EHHADH.
- 2-Acyl-1-alkyl-sn-glycero-3-phosphate <=> 1-Alkyl-2-acylglycerol. 2-Acyl-1-alkyl-sn-glycero-3-phosphate + H2O <=> 1-Alkyl-2-acylglycerol + Orthophosphate (R04162, EC 3.1.3.4). Catalysed by phospholipid phosphatase: PLPP3, PLPP2, PLPP1.
- alpha-D-Galactosyl-(1->4)-beta-D-galactosyl-(1->4)-beta-D-glucosyl-(1<->1)-ceramide <=> Lactosylceramide. alpha-D-Galactosyl-(1->4)-beta-D-galactosyl-(1->4)-beta-D-glucosyl-(1<->1)-ceramide + H2O <=> D-Galactose + Lactosylceramide (R03618, EC 3.2.1.22). Catalysed by alpha-galactosidase: GLA.
- (2S,3S)-3-Hydroxy-2-methylbutanoyl-CoA <=> 2-Methylacetoacetyl-CoA. (2S,3S)-3-Hydroxy-2-methylbutanoyl-CoA + NAD+ <=> 2-Methylacetoacetyl-CoA + NADH + H+ (R04203, EC 1.1.1.35). Catalysed by enoyl-CoA hydratase / 3-hydroxyacyl-CoA dehydrogenase / 3,2-trans-enoyl-CoA isomerase: EHHADH.
- (2S,3S)-3-Hydroxy-2-methylbutanoyl-CoA <=> 2-Methylbut-2-enoyl-CoA. (2S,3S)-3-Hydroxy-2-methylbutanoyl-CoA <=> 2-Methylbut-2-enoyl-CoA + H2O (R04204, EC 4.2.1.17). Catalysed by enoyl-CoA hydratase / 3-hydroxyacyl-CoA dehydrogenase / 3,2-trans-enoyl-CoA isomerase: EHHADH.
- 2-Aminoethylphosphonate <=> CMP-2-aminoethylphosphonate. CTP + 2-Aminoethylphosphonate <=> Diphosphate + CMP-2-aminoethylphosphonate (R04247, EC 2.7.7.14). Catalysed by ethanolamine-phosphate cytidylyltransferase: PCYT2.
- O-1-Alk-1-enyl-2-acyl-sn-glycero-3-phosphoethanolamine <=> 2-Acyl-1-(1-alkenyl)-sn-glycero-3-phosphate. O-1-Alk-1-enyl-2-acyl-sn-glycero-3-phosphoethanolamine + H2O <=> 2-Acyl-1-(1-alkenyl)-sn-glycero-3-phosphate + Ethanolamine (R07385, EC 3.1.4.4). Catalysed by phospholipase D3/4: PLD4, PLD3.
- Phosphatidylinositol-3,4,5-trisphosphate <=> 1-Phosphatidyl-D-myo-inositol 4,5-bisphosphate. Phosphatidylinositol-3,4,5-trisphosphate + H2O <=> 1-Phosphatidyl-D-myo-inositol 4,5-bisphosphate + Orthophosphate (R04513, EC 3.1.3.67). Catalysed by phosphatidylinositol-3,4,5-trisphosphate 3-phosphatase and dual-specificity protein phosphatase PTEN: PTEN.
- Phosphatidylinositol-3,4,5-trisphosphate <=> 1-Phosphatidyl-D-myo-inositol 4,5-bisphosphate. ATP + 1-Phosphatidyl-D-myo-inositol 4,5-bisphosphate <=> ADP + Phosphatidylinositol-3,4,5-trisphosphate (R04545, EC 2.7.1.153). Catalysed by phosphatidylinositol-4,5-bisphosphate 3-kinase catalytic subunit alpha/beta/delta: PIK3CA (309594466), PIK3CB (309594651), PIK3CD (309598441).
- 5-Hydroxyindoleacetaldehyde <=> 5-Hydroxyindoleacetate. 5-Hydroxyindoleacetaldehyde + NAD+ + H2O <=> 5-Hydroxyindoleacetate + H+ + NADH (R04903, EC 1.2.1.3). Catalysed by aldehyde dehydrogenase (NAD+): ALDH3A2; aldehyde dehydrogenase family 9 member A1: ALDH9A1.
- 5-Hydroxyindoleacetaldehyde <=> 5-Hydroxyindoleacetate. 5-Hydroxyindoleacetaldehyde + Oxygen + H2O <=> 5-Hydroxyindoleacetate + Hydrogen peroxide (R04904, EC 1.2.3.1). Catalysed by aldehyde oxidase: LOC309591543.
- Se-Methyl-L-selenocysteine <=> Methaneselenol. Se-Methyl-L-selenocysteine + H2O <=> Pyruvate + Ammonia + Methaneselenol (R09366, EC 4.4.1.13). Catalysed by kynurenine---oxoglutarate transaminase / cysteine-S-conjugate beta-lyase / glutamine---phenylpyruvate transaminase: KYAT3.
- L-Selenocystathionine <=> Selenohomocysteine. L-Selenocystathionine + H2O <=> Selenohomocysteine + Ammonia + Pyruvate (R04941, EC 4.4.1.13). Catalysed by kynurenine---oxoglutarate transaminase / cysteine-S-conjugate beta-lyase / glutamine---phenylpyruvate transaminase: KYAT3.
- trans-3-Chloroacrylic acid <=> trans-3-Chloroallyl aldehyde. trans-3-Chloroallyl aldehyde + H2O <=> trans-3-Chloroacrylic acid + 2 H+ (R05237, EC 1.2.1.3). Catalysed by aldehyde dehydrogenase (NAD+): ALDH3A2.
- cis-3-Chloroacrylic acid <=> cis-3-Chloroallyl aldehyde. cis-3-Chloroallyl aldehyde + H2O <=> cis-3-Chloroacrylic acid + 2 H+ (R05238, EC 1.2.1.3). Catalysed by aldehyde dehydrogenase (NAD+): ALDH3A2.
- Chloroacetic acid <=> Chloroacetaldehyde. Chloroacetaldehyde + NAD+ + H2O <=> Chloroacetic acid + NADH + H+ (R05286, EC 1.2.1.3). Catalysed by aldehyde dehydrogenase (NAD+): ALDH3A2.
- GD1a <=> GM1b. CMP-N-acetylneuraminate + GM1b <=> CMP + GD1a (R05959, EC 2.4.3.7). Catalysed by N-acetylgalactosaminide alpha-2,6-sialyltransferase (sialyltransferase 7D): ST6GALNAC4.
- 20-HETE <=> Arachidonate. Arachidonate + [Reduced NADPH---hemoprotein reductase] + Oxygen <=> 20-HETE + [Oxidized NADPH---hemoprotein reductase] + H2O (R07041, EC 1.14.14.80). Catalysed by long-chain fatty acid omega-monooxygenase: CYP2U1 (309592401).
- 19(S)-HETE <=> Arachidonate. Arachidonate + [Reduced NADPH---hemoprotein reductase] + Oxygen <=> 19(S)-HETE + [Oxidized NADPH---hemoprotein reductase] + H2O (R07046, EC 1.14.14.80). Catalysed by long-chain fatty acid omega-monooxygenase: CYP2U1.
- 1-(1-Alkenyl)-sn-glycero-3-phosphoethanolamine <=> O-1-Alk-1-enyl-2-acyl-sn-glycero-3-phosphoethanolamine. O-1-Alk-1-enyl-2-acyl-sn-glycero-3-phosphoethanolamine + H2O <=> 1-(1-Alkenyl)-sn-glycero-3-phosphoethanolamine + Carboxylate (R07379, EC 3.1.1.4). Catalysed by secretory phospholipase A2: PLA2G12B, PLA2G10, PLA2G12A, PLA2G3, PLA2G1B, LOC309598347, LOC309602767; phospholipase B1, membrane-associated: PLB1; cytosolic phospholipase A2: PLA2G4A, LOC309593038, LOC309593326, LOC309593327, PLA2G4F, LOC309593499, LOC309593800, LOC309593801, LOC309593802, LOC309593803; calcium-independent phospholipase A2: PLA2G6.
- 1-(1-Alkenyl)-sn-glycero-3-phosphoethanolamine <=> 1-(1-Alkenyl)-sn-glycerol. 1-(1-Alkenyl)-sn-glycero-3-phosphoethanolamine + H2O <=> 1-(1-Alkenyl)-sn-glycerol + Ethanolamine phosphate (R07380, EC 3.1.4.-). Catalysed by ectonucleotide pyrophosphatase/phosphodiesterase family member 6: ENPP6 (309592471).
- 1-(1-Alkenyl)-sn-glycero-3-phosphoethanolamine <=> 1-(1-Alkenyl)-sn-glycero-3-phosphate. 1-(1-Alkenyl)-sn-glycero-3-phosphoethanolamine + H2O <=> 1-(1-Alkenyl)-sn-glycero-3-phosphate + Ethanolamine (R07388, EC 3.1.4.39). Catalysed by ectonucleotide pyrophosphatase/phosphodiesterase family member 2: ENPP2 (309587525); lysophospholipase D: GDPD1 (309598180).
- 9-cis-Retinal <=> 9-cis-Retinoic acid. 9-cis-Retinal + Oxygen + H2O <=> 9-cis-Retinoic acid + Hydrogen peroxide (R08384, EC 1.2.3.1). Catalysed by aldehyde oxidase: LOC309591543.
- 9-cis-Retinal <=> 9-cis-Retinoic acid. 9-cis-Retinal + NAD+ + H2O <=> 9-cis-Retinoic acid + NADH + H+ (R08385, EC 1.2.1.36). Catalysed by retinal dehydrogenase: ALDH1A3, ALDH1A2, ALDH1A1.
- Links Long-chain acyl-CoA and CoA. Long-chain acyl-CoA + H2O <=> Long-chain fatty acid + CoA (R09450, EC 3.1.2.2). Catalysed by acyl-coenzyme A thioesterase THEM4: LOC309600741 (309600741); acyl-coenzyme A thioesterase 7: ACOT7.
- Phosphatidylinositol-3,4,5-trisphosphate <=> 1-Phosphatidyl-1D-myo-inositol 3,4-bisphosphate. Phosphatidylinositol-3,4,5-trisphosphate + H2O <=> 1-Phosphatidyl-1D-myo-inositol 3,4-bisphosphate + Orthophosphate (R09827, EC 3.1.3.36, 3.1.3.86). Catalysed by phosphatidylinositol-3,4,5-trisphosphate 5-phosphatase 2: LOC309595768 (309595768), INPPL1 (309604501); inositol polyphosphate 5-phosphatase INPP5E: INPP5E; synaptojanin: SYNJ2, SYNJ1.
- N-Acetylaspartylglutamylglutamate <=> N-Acetylaspartylglutamate. N-Acetylaspartylglutamylglutamate + H2O <=> N-Acetylaspartylglutamate + L-Glutamate (R10688, EC 3.4.17.21). Catalysed by glutamate carboxypeptidase II (folate hydrolase 1): LOC309602429 (309602429).
- N-Acetylaspartylglutamate <=> N-Acetyl-L-aspartate. N-Acetylaspartylglutamate + H2O <=> N-Acetyl-L-aspartate + L-Glutamate (R10687, EC 3.4.17.21). Catalysed by glutamate carboxypeptidase II (folate hydrolase 1): LOC309602429.
- 1-Phosphatidyl-1D-myo-inositol 3,5-bisphosphate <=> 1-Phosphatidyl-1D-myo-inositol 5-phosphate. 1-Phosphatidyl-1D-myo-inositol 3,5-bisphosphate + H2O <=> 1-Phosphatidyl-1D-myo-inositol 5-phosphate + Orthophosphate (R10928, EC 3.1.3.95). Catalysed by myotubularin-related protein 14: MTMR14 (309594764).
- 1-Phosphatidyl-1D-myo-inositol 5-phosphate <=> 1-Phosphatidyl-D-myo-inositol 4,5-bisphosphate. ATP + 1-Phosphatidyl-1D-myo-inositol 5-phosphate <=> ADP + 1-Phosphatidyl-D-myo-inositol 4,5-bisphosphate (R05803, EC 2.7.1.149). Catalysed by 1-phosphatidylinositol-5-phosphate 4-kinase: PIP4K2A (309593601), PIP4K2B (309599939), PIP4K2C (309600265).
- 1-Phosphatidyl-1D-myo-inositol 3,5-bisphosphate <=> 1-Phosphatidyl-1D-myo-inositol 3-phosphate. 1-Phosphatidyl-1D-myo-inositol 3,5-bisphosphate + H2O <=> 1-Phosphatidyl-1D-myo-inositol 3-phosphate + Orthophosphate (R12124, EC 3.1.3.-). Catalysed by phosphatidylinositol 3,5-bisphosphate 5-phosphatase: FIG4 (309587416).
- (GlcN)1 (Man)3 (EtN)2 (P)2 (protein)1 (Ino-P)1 <=> (GalNAc)1 (GlcN)1 (Man)3 (EtN)2 (P)2 (protein)1 (Ino-P)1. UDP-N-acetyl-D-galactosamine + G13046 <=> UDP + G13350 (R13390). Catalysed by post-GPI attachment to proteins factor 4: PGAP4 (309602817).
- Acyl-[acyl-carrier protein] + Malonyl-[acyl-carrier protein] <=> 3-Oxoacyl-[acyl-carrier protein] + CO2 + Acyl-carrier protein (R02768, EC 2.3.1.179). Catalysed by 3-oxoacyl-[acyl-carrier-protein] synthase II: OXSM.

## Other genes on the map
- UQCRH (309590833): ubiquinol-cytochrome c reductase subunit 6 [K00416]
- UQCR10 (309596539): ubiquinol-cytochrome c reductase subunit 9 [K00419]
- SCD (309590158): stearoyl-CoA desaturase (Delta-9 desaturase) [K00507; EC 1.14.19.1]
- SCD5 (309592768): stearoyl-CoA desaturase (Delta-9 desaturase) [K00507; EC 1.14.19.1]
- LOC309604273 (309604273): H+/K+-exchanging ATPase subunit alpha [K01542; EC 7.2.2.19]
- ATP4B (309586590): H+/K+-exchanging ATPase subunit beta [K01543; EC 7.2.2.19]
- ATP12A (309599255): non-gastric H+/K+-exchanging ATPase [K01544; EC 7.2.2.19]
- ATP5PB (309599171): F-type H+-transporting ATPase subunit b [K02127]
- ATP5ME (309602179): F-type H+-transporting ATPase subunit e [K02129]
- LOC309602003 (309602003): F-type H+-transporting ATPase subunit alpha [K02132]
- ATP5F1A (309602407): F-type H+-transporting ATPase subunit alpha [K02132]
- ATP5F1B (309600227): F-type H+-transporting ATPase subunit beta [K02133; EC 7.1.2.2]
- ATP5F1D (309599656): F-type H+-transporting ATPase subunit delta [K02134]
- ATP5F1C (309589352): F-type H+-transporting ATPase subunit gamma [K02136]
- ATP5PD (309597486): F-type H+-transporting ATPase subunit d [K02138]
- ATP6V1H (309597560): V-type H+-transporting ATPase subunit H [K02144]
- ATP6V1B1 (309592123): V-type H+-transporting ATPase subunit B [K02147]
- LOC309602028 (309602028): V-type H+-transporting ATPase subunit B [K02147]
- LOC309602664 (309602664): V-type H+-transporting ATPase subunit B [K02147]
- ATP6V1E1 (309588605): V-type H+-transporting ATPase subunit E [K02150]
- ATP6V0E2 (309590042): V-type H+-transporting ATPase subunit e [K02153]
- ATP6V0E1 (309596322): V-type H+-transporting ATPase subunit e [K02153]
- ATP6V0A4 (309590148): V-type H+-transporting ATPase subunit a [K02154]
- TCIRG1 (309593495): V-type H+-transporting ATPase subunit a [K02154]
- ATP6V0A2 (309596446): V-type H+-transporting ATPase subunit a [K02154]
- ATP6V0A1 (309600052): V-type H+-transporting ATPase subunit a [K02154]
- COX6C (309599204): cytochrome c oxidase subunit 6c [K02268]
- COX7B (309595620): cytochrome c oxidase subunit 7b [K02271]
- NDUFV3 (309586736): NADH dehydrogenase (ubiquinone) flavoprotein 3 [K03944]
- NDUFA8 (309597606): NADH dehydrogenase (ubiquinone) 1 alpha subcomplex subunit 8 [K03952]
- NDUFB2 (309588748): NADH dehydrogenase (ubiquinone) 1 beta subcomplex subunit 2 [K03958]
- NDUFB3 (309591591): NADH dehydrogenase (ubiquinone) 1 beta subcomplex subunit 3 [K03959]
- NDUFB5 (309594155): NADH dehydrogenase (ubiquinone) 1 beta subcomplex subunit 5 [K03961]
- NDUFB8 (309589086): NADH dehydrogenase (ubiquinone) 1 beta subcomplex subunit 8 [K03964]
- PIGK (309591728): GPI-anchor transamidase subunit K [K05290]
- NDUFA13 (309599462): NADH dehydrogenase (ubiquinone) 1 alpha subcomplex subunit 13 [K11353]

The pathway described above: Metabolic pathways - Platalea leucorodia (Eurasian spoonbill)
KEGG pathway plec01100

## Modules complete in this genome
- C10-C20 isoprenoid biosynthesis, non-plant eukaryotes (M00367)
- Adenine ribonucleotide biosynthesis, IMP => ADP,ATP (M00049)
- beta-Oxidation, acyl-CoA synthesis (M00086)
- Lactosylceramide biosynthesis (M00066)
- Glycosaminoglycan biosynthesis, heparan sulfate backbone (M00059)
- Catecholamine biosynthesis, tyrosine => dopamine => noradrenaline => adrenaline (M00042)
- Creatine pathway (M00047)
- V-type ATPase, eukaryotes (M00160)
- Fatty acid biosynthesis, elongation (M00083)
- beta-Oxidation (M00087)
- Phosphatidylethanolamine (PE) biosynthesis, ethanolamine => PE (M00092)
- Betaine metabolism, animals, betaine => glycine (M00974)
- GDP-Man biosynthesis, Man => GDP-Man (M01015)
- C19-Steroid hormone biosynthesis, pregnenolone => testosterone => dihydrotestosterone (M00976)
